Cardiolipin Biosynthesis CL(a-13:0/i-18:0/i-15:0/i-16:0) (SMP0047361, PW048267)

Organism: Homo sapiens
Category: Disease

Description:
Cardiolipin (CL) is an important component of the inner mitochondrial membrane where it constitutes about 20% of the total lipid composition. It is essential for the optimal function of numerous enzymes that are involved in mitochondrial energy metabolism. (Wikipedia) Cardiolipin biosynthesis occurs mainly in the mitochondria, but there also exists an alternative synthesis route for CDP-diacylglycerol that takes place in the endoplasmic reticulum. This second route may supplement this pathway. All membrane-localized enzymes are coloured dark green in the image. First, dihydroxyacetone phosphate (or glycerone phosphate) from glycolysis is used by the cytosolic enzyme glycerol-3-phosphate dehydrogenase [NAD(+)] to synthesize sn-glycerol 3-phosphate. Second, the mitochondrial outer membrane enzyme glycerol-3-phosphate acyltransferase esterifies an acyl-group to the sn-1 position of sn-glycerol 3-phosphate to form 1-acyl-sn-glycerol 3-phosphate (lysophosphatidic acid or LPA). Third, the enzyme 1-acyl-sn-glycerol-3-phosphate acyltransferase converts LPA into phosphatidic acid (PA or 1,2-diacyl-sn-glycerol 3-phosphate) by esterifying an acyl-group to the sn-2 position of the glycerol backbone. PA is then transferred to the inner mitochondrial membrane to continue cardiolipin synthesis. Fourth, magnesium-dependent phosphatidate cytidylyltransferase catalyzes the conversion of PA into CDP-diacylglycerol. Fifth, CDP-diacylglycerol--glycerol-3-phosphate 3-phosphatidyltransferase synthesizes phosphatidylglycerophosphate (PGP). Sixth, phosphatidylglycerophosphatase and protein-tyrosine phosphatase dephosphorylates PGP to form phosphatidylglycerol (PG). Last, cardiolipin synthase catalyzes the synthesis of cardiolipin by transferring a phosphatidyl group from a second CDP-diacylglycerol to PG. It requires a divalent metal cation cofactor. Newly synthesized cardiolipins undergo remodeling, a process carried out by the enzyme tafazzin. A mutated tafazzin gene disrupts this post-synthetic remodeling and causes Barth syndrome (BTHS), an X-linked human disease (PMID: 16973164). BTHS patients seem to lack acyl specificity and consequently, many potential cardiolipin species can exist (PMID: 16226238).

Reactions:
1. NADH + Dihydroxyacetone phosphate + Hydrogen Ion => NAD + Glycerol 3-phosphate; catalyst: Glycerol-3-phosphate dehydrogenase [NAD(+)], cytoplasmic (GPD1)
2. Anteisotridecanoyl-CoA + Glycerol 3-phosphate => Coenzyme A + LPA(a-13:0/0:0); catalyst: Glycerol-3-phosphate acyltransferase 1, mitochondrial (GPAM)
3. Isooctadecanoyl-CoA + LPA(a-13:0/0:0) => Coenzyme A + PA(a-13:0/i-18:0); catalyst: 1-acyl-sn-glycerol-3-phosphate acyltransferase epsilon (AGPAT5)
4. Cytidine triphosphate + PA(a-13:0/i-18:0) => CDP-DG(a-13:0/i-18:0) + Pyrophosphate; catalyst: Phosphatidate cytidylyltransferase 2 (CDS2); EC 2.7.7.41
5. CDP-DG(a-13:0/i-18:0) + Glycerol 3-phosphate => Cytidine monophosphate + PGP(a-13:0/i-18:0); catalyst: CDP-diacylglycerol--glycerol-3-phosphate 3-phosphatidyltransferase, mitochondrial (PGS1); EC 2.7.8.5
6. Water + PGP(a-13:0/i-18:0) => PG(a-13:0/i-18:0) + Phosphate; catalyst: Phosphatidylglycerophosphatase and protein-tyrosine phosphatase 1 (PTPMT1)
7. PG(a-13:0/i-18:0) + CDP-DG(i-15:0/i-16:0) => Cytidine monophosphate + CL(a-13:0/i-18:0/i-15:0/i-16:0); catalyst: Cardiolipin synthase (CRLS1)

Linked pathways:
Glycolysis via Dihydroxyacetone phosphate

Proteins:
Phosphatidate cytidylyltransferase 2 (CDS2, O95674); Cardiolipin synthase (CRLS1, Q9UJA2); CDP-diacylglycerol--glycerol-3-phosphate 3-phosphatidyltransferase, mitochondrial (PGS1, Q32NB8); Glycerol-3-phosphate acyltransferase 1, mitochondrial (GPAM, Q9HCL2); Glycerol-3-phosphate dehydrogenase [NAD(+)], cytoplasmic (GPD1, P21695); Phosphatidylglycerophosphatase and protein-tyrosine phosphatase 1 (PTPMT1, Q8WUK0); 1-acyl-sn-glycerol-3-phosphate acyltransferase epsilon (AGPAT5, Q9NUQ2)

Metabolites:
Anteisotridecanoyl-CoA; CDP-DG(a-13:0/i-18:0); CDP-DG(i-15:0/i-16:0); CL(a-13:0/i-18:0/i-15:0/i-16:0); Coenzyme A; Cytidine monophosphate; Cytidine triphosphate; Dihydroxyacetone phosphate; Glycerol 3-phosphate; Hydrogen Ion; Isooctadecanoyl-CoA; LPA(a-13:0/0:0); NAD; NADH; PA(a-13:0/i-18:0); PG(a-13:0/i-18:0); PGP(a-13:0/i-18:0); Phosphate; Pyrophosphate; Water

References:
PMID 16678169, PMID 21173190, PMID 22409430, PMID 18238778, PMID 16460752, PMID 24549054, PMID 7772607, PMID 14702039, PMID 17974005